A KEGG organism pathway
Organism: Edwardsiella sp. EA181011 (Prokaryotes > Bacteria > Enterobacteria > Edwardsiella)
Genes are placed on KEGG's reference pathway by orthology. The organism may not use every step.
Only part of this genome's gene assignments is listed here.

[Reaction sequence 1]
1. Acetyl-CoA <=> Acetyl phosphate. Acetyl-CoA + Orthophosphate <=> CoA + Acetyl phosphate (R00230, EC 2.3.1.8). Catalysed by phosphate acetyltransferase: QY76_08360.
2. Acetyl phosphate <=> Acetate. ATP + Acetate <=> ADP + Acetyl phosphate (R00315, EC 2.7.2.1). Catalysed by acetate kinase: QY76_08365.

[Further reactions]
  L-Cysteate => Taurine. L-Cysteate <=> Taurine + CO2 (R01682, EC 4.1.1.15). Catalysed by glutamate decarboxylase: QY76_05970.
  L-Alanine <=> Pyruvate. L-Alanine + NAD+ + H2O <=> Pyruvate + Ammonia + NADH + H+ (R00396, EC 1.4.1.1). Catalysed by alanine dehydrogenase: QY76_07340.
  3-Sulfino-L-alanine => Hypotaurine. 3-Sulfino-L-alanine <=> Hypotaurine + CO2 (R02466, EC 4.1.1.15). Catalysed by glutamate decarboxylase: QY76_05970.

This pathway is Taurine and hypotaurine metabolism - Edwardsiella sp. EA181011.
KEGG pathway edw00430
Class: Metabolism > Metabolism of other amino acids

[Modules complete in this genome]
  Phosphate acetyltransferase-acetate kinase pathway, acetyl-CoA => acetate (M00579)
